One subsystem of AGORA2 Escherichia coli KTE205, a genome-scale metabolic model of Escherichia coli KTE205, version 2.01: 11 reactions and 12 genes.

- 2-Oxoglutarate + H+ + NADH <-> 2-hydroxyglutarate + NAD+ in the cytosol. 2-hydroxyglutarate dehydrogenase (EC 1.1.99.2), encoded by WP_001350145.1.
- Acetoacetyl-CoA + Acetate <-> Acetoacetate + Acetyl-CoA in the cytosol. Acetyl-CoA:acetoacetyl-CoA transferase, reversible (EC 2.8.3.8), encoded by (A15K_RS16945 or A15K_RS13535) and (A15K_RS13530 or A15K_RS16945). MetaNetX MNXR340.
- (R)-3-hydroxybutyrate + NAD+ <-> Acetoacetate + H+ + NADH in the cytosol. (R)-3-Hydroxybutanoate:NAD+ oxidoreductase (EC 1.1.1.30), encoded by A15K_RS11030. MetaNetX MNXR943.
- Acetate + Butanoyl-CoA <-> Acetyl-CoA + Butyrate in the cytosol. Acetyl-CoA:butyrate-CoA transferase, reversible (EC 2.8.3.8), encoded by (A15K_RS16945 or A15K_RS13530) and (A15K_RS13535 or A15K_RS16945). MetaNetX MNXR980.
- FAD + glutaryl-CoA(5-) + H+ -> crotonoyl-CoA(4-) + CO2 + FADH2 in the cytosol. glutaryl-CoA dehydrogenase (EC 1.3.8.6), no gene assigned. MetaNetX MNXR83034.
- crotonoyl-CoA(4-) + H+ + NADH <-> Butanoyl-CoA + NAD+ in the cytosol. acyl-CoA dehydrogenase (butanoyl-CoA) (EC 1.3.8.1), encoded by A15K_RS23875. MetaNetX MNXR410.
- D-Malate + NAD+ -> CO2 + NADH + Pyruvate in the cytosol. malate decarboxylating oxidoreductase (decarboxylating) (EC 1.1.1.83), encoded by A15K_RS0125480 and A15K_RS0125480. MetaNetX MNXR3382.
- Acetoacetyl-CoA + H+ + NADPH -> (S)-3-hydroxybutanoyl-CoA(4-) + NADP+ in the cytosol. acetoacetyl-CoA reductase reversible, encoded by WP_000982270.1 or WP_000982270.1.
- (S)-3-hydroxybutanoyl-CoA(4-) <-> (R)-3-hydroxybutanoyl-CoA(4-) in the cytosol. (S)-3-Hydroxybutanoyl-coa[c] 3-epimerase (EC 5.1.2.3), encoded by (A15K_RS12740 or A15K_RS04545) or (A15K_RS12740 or A15K_RS04545). MetaNetX MNXR6494.
- H2O + NAD+ + Succinic semialdehyde <-> 2 H+ + NADH + Succinate in the cytosol. succinate-semialdehyde dehydrogenase (NAD), reversible (EC 1.2.1.16, 1.2.1.24), encoded by A15K_RS17625. MetaNetX MNXR4909.
- H2O + NADP+ + Succinic semialdehyde <-> 2 H+ + NADPH + Succinate in the cytosol. succinate-semialdehyde dehydrogenase (NADP), reversible (EC 1.2.1.16), encoded by A15K_RS11420. MetaNetX MNXR4910.

Genes: WP_001350145.1, A15K_RS12740, A15K_RS04545, A15K_RS16945, A15K_RS13535, A15K_RS13530, A15K_RS23875, A15K_RS11030, A15K_RS0125480, WP_000982270.1, A15K_RS17625, A15K_RS11420

Subsystem: Butanoate metabolism